riboflavin metabolism in an organism or community that the file does not name
Subsystem of iSR432 (desmondlun/MOST), a genome-scale metabolic model of an organism or community that the file does not name. It holds 9 reactions.

reaction | equation | compartment | EC | gene rule | PMID
DB4PS: _3,4-Dihydroxy-2-butanone-4-phosphatesynthase | ru5p-D -> 3,4-dihydroxy-2-butanone 4-phosphate + Formate + H+ | cytosol | 4.1.99.12 | - | -
RBFSa: riboflavinsynthase | 4-(1-D-Ribitylamino)-5-aminouracil + 3,4-dihydroxy-2-butanone 4-phosphate -> 6,7-Dimethyl-8-(1-D-ribityl)lumazine + 2 H2O + Phosphate | cytosol | 2.5.1.9 | - | -
RBFSb: riboflavinsynthase | 2 6,7-Dimethyl-8-(1-D-ribityl)lumazine -> 4-(1-D-Ribitylamino)-5-aminouracil + Riboflavin C17H20N4O6 | cytosol | 2.5.1.9 | - | -
RBFK: riboflavinkinase | ATP C10H12N5O13P3 + Riboflavin C17H20N4O6 -> ADP C10H12N5O10P2 + FMN C17H19N4O9P + H+ | cytosol | 2.7.1.26 | - | -
FMNAT: FMNadenylyltransferase | ATP C10H12N5O13P3 + FMN C17H19N4O9P + H+ -> FAD + Diphosphate | cytosol | 2.7.7.2 | - | -
GTPCII: GTPcyclohydrolaseII | GTP C10H12N5O14P3 + 3 H2O -> 2 5 Diamino 6 hydroxy 4 5 phosphoribosylamino pyrimidine C9H14N5O8P + Formate + 2 H+ + Diphosphate | cytosol | 3.5.4.25 | - | -
DHPPDA: diaminohydroxyphosphoribosylaminopyrimidinedeaminase | 2 5 Diamino 6 hydroxy 4 5 phosphoribosylamino pyrimidine C9H14N5O8P + H+ + H2O -> 5-Amino-6-(5'-phosphoribosylamino)uracil + Ammonium | cytosol | 3.5.4.26 | - | -
APRAUR: _5-amino-6-(5-phosphoribosylamino)uracilreductase | 5-Amino-6-(5'-phosphoribosylamino)uracil + H+ + NADPH -> 5-Amino-6-(5'-phosphoribitylamino)uracil + NADP+ | cytosol | 1.1.1.193 | - | -
PMDPHT: pyrimidinephosphatase | 5-Amino-6-(5'-phosphoribitylamino)uracil + H2O -> 4-(1-D-Ribitylamino)-5-aminouracil + Phosphate | cytosol | 3.1.3.- | - | -